glyphosate degradation III in an organism or community that the file does not name
Subsystem of output_orthofinder_from_IAI1 (PaulineGHG/aucomana), a genome-scale metabolic model of an organism or community that the file does not name. It holds 3 reactions and 3 genes.

1. adenine phosphoribosyltransferase (ADENPRIBOSYLTRAN-RXN)
   adenine + 5-phospho-α-D-ribose 1-diphosphate -> AMP + diphosphate  (cytosol)
   Genes: c0588

2. inorganic pyrophosphatase (INORGPYROPHOSPHAT-RXN)
   H2O + diphosphate -> H+ + 2 phosphate  (cytosol)
   Genes: c5323

3. phosphoribosyl 1,2-cyclic phosphodiesterase (RXN0-6710)
   5-phospho-α-D-ribose 1,2-cyclic phosphate + H2O -> H+ + α-D-ribose 1,5-bisphosphate  (cytosol)
   Genes: c5098

Genes: c0588, c5323, c5098